Stanieria-Cyanosphaera (paromita98/RECONSTRUCTION-OF-GENOME-SCALE-METABOLIC-MODEL): diethylphosphate degradation
Organism: Stanieria cyanosphaera
5 reactions and 2 genes.

1. Glycerone phosphate phosphohydrolase (alkaline optimum) (rxn00743_c0), EC 3.1.3.2
   H2O + Glycerone-phosphate => Phosphate + Glycerone  (cytosol)
   Genes: NC_019748_1_1778210_1780012 or NC_019748_1_3813854_3812973

2. thiamin monophosphate phosphohydrolase (rxn01539_c0), EC 3.1.3.2
   H2O + Thiamine phosphate => Phosphate + Thiamin  (cytosol)
   Genes: NC_019748_1_1778210_1780012 or NC_019748_1_3813854_3812973

3. 4-Nitrophenyl phosphate phosphohydrolase (rxn02166_c0), EC 3.1.3.2
   H2O + 4-Nitrophenyl phosphate => Phosphate + PNP  (cytosol)
   Genes: NC_019748_1_1778210_1780012 or NC_019748_1_3813854_3812973

4. 2-Amino-4-hydroxy-6-(erythro-1,2,3-trihydroxypropyl) dihydropteridine triphosphate phosphohydrolase (alkaline optimum) (rxn03167_c0), EC 3.1.3.2, 3.1.3.1
   3 H2O + 7,8-Dihydroneopterin 3'-triphosphate => 3 Phosphate + 2 H+ + Dihydroneopterin  (cytosol)
   Genes: NC_019748_1_1778210_1780012 or NC_019748_1_3813854_3812973

5. alkaline phosphatase (rxn25123_c0), EC 3.1.3.2, 3.1.3.1
   H2O + ethylphosphate => Phosphate + Ethanol  (cytosol)
   Genes: NC_019748_1_1778210_1780012 or NC_019748_1_3813854_3812973

Genes: NC_019748_1_1778210_1780012, NC_019748_1_3813854_3812973